Carbon metabolism in an organism or community that the file does not name
Subsystem of model_acidophilus_test (BioSystemsUM/biomeneco), a genome-scale metabolic model of an organism or community that the file does not name. It holds 5 reactions.

1. ATP + Acetyl-CoA + HCO3- <=> ADP + Orthophosphate + Malonyl-CoA, EC 6.4.1.2
   ATP + HCO3- + Acetyl-CoA <-> ADP + Malonyl-CoA + Orthophosphate  (inside)

2. ATP + Glycerone <=> ADP + Glycerone phosphate, EC 2.7.1.29
   ATP + Glycerone <-> ADP + Glycerone phosphate  (inside)

3. D-Glycerate + ATP <=> 2-Phospho-D-glycerate + ADP, EC 2.7.1.165
   D-Glycerate + ATP <-> 2-Phospho-D-glycerate + ADP  (inside)

4. ATP + D-Glycerate <=> ADP + 3-Phospho-D-glycerate, EC 2.7.1.31
   D-Glycerate + ATP <-> ADP + 3-Phospho-D-glycerate  (inside)

5. 3-Hydroxypropanoate + NADP+ <=> 3-Oxopropanoate + NADPH + H+, EC 1.1.1.298
   3-Hydroxypropanoate + NADP+ <-> H+ + NADPH + 3-Oxopropanoate  (inside)